Glycerophospholipid metabolism in Prevotella dentalis DSM 3688
Subsystem of KBase model GCF_000242335.1, a genome-scale metabolic model of Prevotella dentalis DSM 3688. It holds 33 reactions and 7 genes.
The model file names no subsystems; reactions are grouped by the subsystem or pathway that their identifiers have in BiGG, VMH, KEGG or MetaCyc, so a group may be only a fragment of its pathway.

- H+ + Myristoyl-ACP + 1-tetradecanoyl-sn-glycerol 3-phosphate → ACP + 1,2-ditetradecanoyl-sn-glycerol 3-phosphate in the cytosol. 1-tetradecanoyl-sn-glycerol 3-phosphate O-acyltransferase (n-C14:0) (EC 2.3.1.51), encoded by PREDE_RS02485.
- CTP + 1,2-ditetradecanoyl-sn-glycerol 3-phosphate ⇌ PPi + H+ + CDP-1,2-ditetradecanoylglycerol in the cytosol. CDP-diacylglycerol synthetase (n-C14:0) (EC 2.7.7.41), encoded by PREDE_RS04445.
- L-Serine + CDP-1,2-ditetradecanoylglycerol → CMP + 2 H+ + phosphatidylserine ditetradecanoyl in the cytosol. Phosphatidylserine syntase (n-C14:0) (EC 2.7.8.8), encoded by PREDE_RS01915.
- 2 H+ + phosphatidylserine ditetradecanoyl ⇌ CO2 + phosphatidylethanolamine ditetradecanoyl in the cytosol. Phosphatidylserine decarboxylase (n-C14:0) (EC 4.1.1.65), encoded by PREDE_RS01920.
- NADP + Glycerol-3-phosphate ⇌ NADPH + H+ + Glycerone-phosphate in the cytosol. sn-Glycerol-3-phosphate:NADP+ 2-oxidoreductase (EC 1.1.1.94), encoded by PREDE_RS07460.
- NAD + Glycerol-3-phosphate ⇌ NADH + H+ + Glycerone-phosphate in the cytosol. sn-Glycerol-3-phosphate:NAD+ 2-oxidoreductase (EC 1.1.1.8, 1.1.1.94), encoded by PREDE_RS07460.
- H+ + Dodecanoyl-ACP + 1-dodecanoyl-sn-glycerol 3-phosphate → ACP + 1,2-didodecanoyl-sn-glycerol 3-phosphate in the cytosol. 1-tetradecanoyl-sn-glycerol 3-phosphate O-acyltransferase (n-C12:0) (EC 2.3.1.51), encoded by PREDE_RS02485.
- CTP + 1,2-didodecanoyl-sn-glycerol 3-phosphate ⇌ PPi + H+ + CDP-1,2-didodecanoylglycerol in the cytosol. CDP-diacylglycerol synthetase (n-C12:0) (EC 2.7.7.41), encoded by PREDE_RS04445.
- L-Serine + CDP-1,2-didodecanoylglycerol → CMP + 2 H+ + phosphatidylserine didodecanoyl in the cytosol. Phosphatidylserine syntase (n-C12:0) (EC 2.7.8.8), encoded by PREDE_RS01915.
- 2 H+ + phosphatidylserine didodecanoyl ⇌ CO2 + phosphatidylethanolamine didodecanoyl in the cytosol. Phosphatidylserine decarboxylase (n-C12:0) (EC 4.1.1.65), encoded by PREDE_RS01920.
- H+ + Palmitoyl-ACP + 1-hexadecanoyl-sn-glycerol 3-phosphate → ACP + 1,2-dihexadecanoyl-sn-glycerol 3-phosphate in the cytosol. 1-hexadecanoyl-sn-glycerol 3-phosphate O-acyltransferase (n-C16:0) (EC 2.3.1.51), encoded by PREDE_RS02485.
- CTP + 1,2-dihexadecanoyl-sn-glycerol 3-phosphate ⇌ PPi + H+ + CDP-1,2-dihexadecanoylglycerol in the cytosol. CDP-diacylglycerol synthetase (n-C16:0) (EC 2.7.7.41), encoded by PREDE_RS04445.
- L-Serine + CDP-1,2-dihexadecanoylglycerol → CMP + 2 H+ + phosphatidylserine dihexadecanoyl in the cytosol. Phosphatidylserine syntase (n-C16:0) (EC 2.7.8.8), encoded by PREDE_RS01915.
- 2 H+ + phosphatidylserine dihexadecanoyl ⇌ CO2 + phosphatidylethanolamine dihexadecanoyl in the cytosol. Phosphatidylserine decarboxylase (n-C16:0) (EC 4.1.1.65), encoded by PREDE_RS01920.
- H+ + Tetradecenoyl-ACP + 1-tetradec-7-enoyl-sn-glycerol 3-phosphate → ACP + 1,2-ditetradec-7-enoyl-sn-glycerol 3-phosphate in the cytosol. 1-tetradec-7-enoyl-sn-glycerol 3-phosphate O-acyltransferase (n-C14:1) (EC 2.3.1.51), encoded by PREDE_RS02485.
- CTP + 1,2-ditetradec-7-enoyl-sn-glycerol 3-phosphate ⇌ PPi + H+ + CDP-1,2-ditetradec-7-enoylglycerol in the cytosol. CDP-diacylglycerol synthetase (n-C14:1) (EC 2.7.7.41), encoded by PREDE_RS04445.
- L-Serine + CDP-1,2-ditetradec-7-enoylglycerol → CMP + 2 H+ + phosphatidylserine ditetradec-7-enoyl in the cytosol. Phosphatidylserine syntase (n-C14:1) (EC 2.7.8.8), encoded by PREDE_RS01915.
- 2 H+ + phosphatidylserine ditetradec-7-enoyl ⇌ CO2 + phosphatidylethanolamine ditetradec-7-enoyl in the cytosol. Phosphatidylserine decarboxylase (n-C14:1) (EC 4.1.1.65), encoded by PREDE_RS01920.
- H+ + Octadecenoyl-ACP + 1-octadec-11-enoyl-sn-glycerol 3-phosphate → ACP + 1,2-dioctadec-11-enoyl-sn-glycerol 3-phosphate in the cytosol. 1-octadec-7-enoyl-sn-glycerol 3-phosphate O-acyltransferase (n-C18:1) (EC 2.3.1.51), encoded by PREDE_RS02485.
- CTP + 1,2-dioctadec-11-enoyl-sn-glycerol 3-phosphate ⇌ PPi + H+ + CDP-1,2-dioctadec-11-enoylglycerol in the cytosol. CDP-diacylglycerol synthetase (n-C18:1) (EC 2.7.7.41), encoded by PREDE_RS04445.
- L-Serine + CDP-1,2-dioctadec-11-enoylglycerol → CMP + 2 H+ + phosphatidylserine dioctadec-11-enoyl in the cytosol. Phosphatidylserine syntase (n-C18:1) (EC 2.7.8.8), encoded by PREDE_RS01915.
- 2 H+ + phosphatidylserine dioctadec-11-enoyl ⇌ CO2 + phosphatidylethanolamine dioctadec-11-enoyl in the cytosol. Phosphatidylserine decarboxylase (n-C18:1) (EC 4.1.1.65), encoded by PREDE_RS01920.
- CTP + Glycerol-3-phosphate ⇌ PPi + CDPglycerol in the cytosol. CTP:sn-glycerol-3-phosphate cytidylyltransferase (EC 2.7.7.39), encoded by PREDE_RS10430 and PREDE_RS10425.
- 2 H+ + Octadecanoyl-ACP + 1-octadecanoyl-sn-glycerol 3-phosphate → ACP + 1,2-dioctadecanoyl-sn-glycerol 3-phosphate in the cytosol. 1-octadecanoyl-sn-glycerol 3-phosphate O-acyltransferase (n-C18:0) (EC 2.3.1.51), encoded by PREDE_RS02485.
- CTP + 1,2-dioctadecanoyl-sn-glycerol 3-phosphate ⇌ PPi + H+ + CDP-1,2-dioctadecanoylglycerol in the cytosol. CDP-diacylglycerol synthetase (n-C18:0) (EC 2.7.7.41), encoded by PREDE_RS04445.
- L-Serine + CDP-1,2-dioctadecanoylglycerol → CMP + 2 H+ + phosphatidylserine dioctadecanoyl in the cytosol. Phosphatidylserine syntase (n-C18:0) (EC 2.7.8.8), encoded by PREDE_RS01915.
- 2 H+ + phosphatidylserine dioctadecanoyl ⇌ CO2 + phosphatidylethanolamine dioctadecanoyl in the cytosol. Phosphatidylserine decarboxylase (n-C18:0) (EC 4.1.1.65), encoded by PREDE_RS01920.
- 1,2-dioctadecanoyl-sn-glycerol 3-phosphate + Phosphatidylglycerol dioctadecanoyl → H2O + cardiolipin tetraoctadecanoyl in the cytosol. cardiolipin hydrolase (periplasm, n-C18:0), no gene assigned.
- Glycerol + cardiolipin tetraoctadecanoyl → 2 Phosphatidylglycerol dioctadecanoyl in the cytosol. cardiolipin synthase (periplasmic, n-C18:0), no gene assigned.
- H+ + Hexadecenoyl-ACP + 1-hexadec-9-enoyl-sn-glycerol 3-phosphate → ACP + 1,2-dihexadec-9-enoyl-sn-glycerol 3-phosphate in the cytosol. 1-hexadec-7-enoyl-sn-glycerol 3-phosphate O-acyltransferase (n-C16:1) (EC 2.3.1.51), encoded by PREDE_RS02485.
- CTP + 1,2-dihexadec-9-enoyl-sn-glycerol 3-phosphate ⇌ PPi + H+ + CDP-1,2-dihexadec-9-enoylglycerol in the cytosol. CDP-diacylglycerol synthetase (n-C16:1) (EC 2.7.7.41), encoded by PREDE_RS04445.
- L-Serine + CDP-1,2-dihexadec-9-enoylglycerol → CMP + 2 H+ + phosphatidylserine dihexadec-9-enoyl in the cytosol. Phosphatidylserine syntase (n-C16:1) (EC 2.7.8.8), encoded by PREDE_RS01915.
- 2 H+ + phosphatidylserine dihexadec-9-enoyl ⇌ CO2 + phosphatidylethanolamine dihexadec-9enoyl in the cytosol. Phosphatidylserine decarboxylase (n-C16:1) (EC 4.1.1.65), encoded by PREDE_RS01920.

Genes: PREDE_RS02485, PREDE_RS04445, PREDE_RS01915, PREDE_RS01920, PREDE_RS07460, PREDE_RS10430, PREDE_RS10425